Tryptophan metabolism in Limosilactobacillus mucosae
Subsystem of Lactobacillus mucosae DPC 6426 (Tjmoutinho/Lactobacillus), a genome-scale metabolic model of Limosilactobacillus mucosae. It holds 3 reactions and 2 genes.
The model file names no subsystems; reactions are grouped by the subsystem or pathway that their identifiers have in BiGG, VMH, KEGG or MetaCyc, so a group may be only a fragment of its pathway.

- H2O + NADP + 5-(2'-Formylethyl)-4,6-dihydroxypicolinate <=> NADPH + 2 H+ + 5-(2'-Carboxyethyl)-4,6-dihydroxypicolinate in the cytosol. rxn03366 (EC 1.2.1.-), encoded by 97478_._11_._peg_._764.
- H2O + NAD + 5-(2'-Formylethyl)-4,6-dihydroxypicolinate <=> NADH + 2 H+ + 5-(2'-Carboxyethyl)-4,6-dihydroxypicolinate in the cytosol. rxn03365 (EC 1.2.1.-), encoded by 97478_._11_._peg_._764.
- H2O + Indole-3-acetamide => NH3 + Indoleacetate in the cytosol. Indole-3-acetamide amidohydrolase (EC 3.5.1.4), encoded by 97478_._11_._peg_._1553.

Genes: 97478_._11_._peg_._764, 97478_._11_._peg_._1553